Peptidoglycan biosynthesis in Staphylococcus aureus
Subsystem of Staphylococcus_aureus (RamanLab/Metabolic-Modelling-of-the-ISS-Microbiome), a genome-scale metabolic model of Staphylococcus aureus. It holds 7 reactions and 4 genes.
The model file names no subsystems; reactions are grouped by the subsystem or pathway that their identifiers have in BiGG, VMH, KEGG or MetaCyc, so a group may be only a fragment of its pathway.

1. Undecaprenyl-diphosphate phosphohydrolase (rxn03901_c0), EC 3.6.1.27
   H2O + Bactoprenyl diphosphate -> Phosphate + 2 H+ + Undecaprenylphosphate  (cytosol)
   Genes: SAOUHSC_00691

2. UDPMurAc(oyl-L-Ala-D-gamma-Glu-L-Lys-D-Ala-D-Ala):undecaprenyl-phosphate phospho-N-acetylmuramoyl-pentapeptide-transferase (rxn03903_c0), EC 2.7.8.13
   Undecaprenylphosphate + UDPMurAc(oyl-L-Ala-D-gamma-Glu-L-Lys-D-Ala-D-Ala) <-> UMP + MurAc(oyl-L-Ala-D-gamma-Glu-L-Lys-D-Ala-D-Ala)-diphospho- undecaprenol  (cytosol)
   Genes: SAOUHSC_01146

3. UDP-N-acetylmuramoyl-L-alanyl-gamma-D-glutamyl-meso-2,6-diaminopimeloyl-D-alanyl-D-alanine:undecaprenyl-phosphate phospho-N-acetylmuramoyl-pentapeptide-transferase (rxn03904_c0), EC 2.7.8.13
   Undecaprenylphosphate + UDP-N-acetylmuramoyl-L-alanyl-D-glutamyl-6-carboxy-L-lysyl-D-alanyl- D-alanine <-> UMP + Undecaprenyl-diphospho-N-acetylmuramoyl-L-alanyl-D-glutamyl-meso-2-6-diaminopimeloyl-D-alanyl-D-alanine  (cytosol)
   Genes: SAOUHSC_01146

4. UDP-N-acetyl-D-glucosamine:undecaprenyl-diphospho-N-acetylmuramoyl-L-alanyl-gamma-D-glutamyl-meso-2,6-diaminopimeloyl-D-alanyl-D-alanine 4-beta-N-acetylglucosaminlytransferase (rxn03408_c0), EC 2.4.1.227
   UDP-N-acetylglucosamine + Undecaprenyl-diphospho-N-acetylmuramoyl-L-alanyl-D-glutamyl-meso-2-6-diaminopimeloyl-D-alanyl-D-alanine <-> UDP + Undecaprenyl-diphospho-N-acetylmuramoyl--N-acetylglucosamine-L-ala-D-glu-meso-2-6-diaminopimeloyl-D-ala-D-ala  (cytosol)
   Genes: SAOUHSC_01424

5. Undecaprenyl-diphospho-N-acetylmuramoyl-(N-acetylglucosamine)- (rxn03409_c0), EC 6.3.1.2
   ATP + NH3 + Undecaprenyl-diphospho-N-acetylmuramoyl--N-acetylglucosamine-L-ala-D-glu-meso-2-6-diaminopimeloyl-D-ala-D-ala -> ADP + Phosphate + H+ + Undecaprenyl-diphospho-N-acetylmuramoyl-(N-acetylglucosamine)-L-alanyl-D-glutaminyl-meso-2,6-diaminopimeloyl-D-alanyl-D-alanine  (cytosol)
   Genes: SAOUHSC_01287

6. UDP-N-acetyl-D-glucosamine:N-acetyl-alpha-D-muramyl(oyl-L-Ala-gamma-D-Glu-L-Lys-D-Ala-D-Ala)-diphosphoundecaprenol 4-beta-N-acetylglucosaminlytransferase (rxn03933_c0), EC 2.4.1.227
   UDP-N-acetylglucosamine + MurAc(oyl-L-Ala-D-gamma-Glu-L-Lys-D-Ala-D-Ala)-diphospho- undecaprenol <-> UDP + Undecaprenyl-diphospho-N-acetylmuramoyl-(N-acetylglucosamine)-L-alanyl-gamma-D-glutamyl-L-lysyl-D-alanyl-D-alanine  (cytosol)
   Genes: SAOUHSC_01424

7. Undecaprenyl-diphospho-N-acetylmuramoyl-(N-acetylglucosamine)-L-alanyl-gamma-D-glutamyl-L-lysyl-D-alanyl-D-alanine:ammonia ligase (ADP-forming) (rxn03407_c0), EC 6.3.5.-
   ATP + NH3 + Undecaprenyl-diphospho-N-acetylmuramoyl-(N-acetylglucosamine)-L-alanyl-gamma-D-glutamyl-L-lysyl-D-alanyl-D-alanine -> ADP + Phosphate + H+ + Undecaprenyl-diphospho-N-acetylmuramoyl-(N-acetylglucosamine)-L-alanyl-D-isoglutaminyl-L-lysyl-D-alanyl-D-alanine  (cytosol)
   Genes: SAOUHSC_01287

Genes: SAOUHSC_01424, SAOUHSC_01146, SAOUHSC_01287, SAOUHSC_00691